1358410.3 (emmamglass/PATHGENN): Glyoxylate and dicarboxylate metabolism
Organism: Campylobacter coli 15-537360
7 reactions and 18 genes.
The model file names no subsystems; reactions are grouped by the subsystem or pathway that their identifiers have in BiGG, VMH, KEGG or MetaCyc, so a group may be only a fragment of its pathway.
Gene identifiers with a prefix, such as ccc:G157_01505, appear to be sequence matches in KEGG and can belong to other species.

1. Phosphoglycolate Phosphatase, Glyoxysomal, EC 3.1.3.18
   2-Phosphoglycolate + H2O => Phosphate + Glycolate  (cytosol)
   Genes: ccc:G157_01505 or ccc:G157_02695

2. (S)-2-Hydroxy-Acid Oxidase, EC 1.1.3.15
   Glycolate + O2 => H2O2 + Glyoxalate  (cytosol)
   Genes: ccc:G157_02845 or ttr:Tter_0568 or ccq:N149_0924 or ftq:RO31_1351 or dao:Desac_0637

3. Glycolate dehydrogenase (NAD), EC 1.1.1.26, 1.1.1.29, 1.1.99.14
   NAD + Glycolate <=> NADH + Glyoxalate + H+  (cytosol)
   Genes: ccc:G157_06775

4. Formyltetrahydrofolate Hydrolase, EC 3.5.1.10
   10-Formyltetrahydrofolate + H2O <=> Tetrahydrofolate + Formate + H+  (cytosol)
   Genes: ccq:N149_0734

5. Nad+ Oxidoreductase, EC 1.17.1.9, 1.2.1.2
   Formate + NAD => NADH + CO2  (cytosol)
   Genes: ccq:N149_1460 or acp:A2cp1_3896 or ccol:BN865_06340 or ccc:G157_01325 or ccol:BN865_06350 or cje:Cj1511c

6. CAT, EC 1.11.1.21, 1.11.1.6
   2 H2O2 => 2 H2O + O2  (cytosol)
   Genes: ccq:N149_1504 or ccq:N149_1350

7. (3R)-3-Hydroxybutanoyl-CoA hydro-lyase, EC 4.2.1.55
   (R)-3-Hydroxybutanoyl-CoA <=> Crotonyl-CoA + H2O  (cytosol)
   Genes: psyt:DSAG12_00082

Genes: ccc:G157_02845, ttr:Tter_0568, ccq:N149_0924, ftq:RO31_1351, dao:Desac_0637, ccc:G157_01505, ccc:G157_02695, ccq:N149_1460, acp:A2cp1_3896, ccol:BN865_06340, ccc:G157_01325, ccol:BN865_06350, cje:Cj1511c, ccq:N149_0734, ccq:N149_1504, ccq:N149_1350, psyt:DSAG12_00082, ccc:G157_06775